Purine catabolism in Staphylococcus aureus M0571
Subsystem of AGORA2 Staphylococcus aureus M0571, a genome-scale metabolic model of Staphylococcus aureus M0571, version 2.01. It holds 10 reactions and 9 genes.

1. 5aizc decarboxylase (5AIZCDC), EC 4.1.1.21
   5-amino-1-(5-phospho-D-ribosyl)imidazole-4-carboxylate + H+ -> 5-amino-1-(5-phospho-D-ribosyl)imidazole + CO2  (cytosol)
   Genes: (UIK_RS14375 and UIK_RS14380) or UIK_RS14380 or UIK_RS14375

2. adenosine hydrolase (ADNUC), EC 3.2.2.8
   Adenosine + H2O -> Adenine + D-ribose  (cytosol)
   Genes: UIK_RS10475

3. Purine-Nucleoside Phosphorylase (Deoxyadenosine) (PUNP2), EC 2.4.2.1
   2-deoxyadenosine + phosphate <-> 2-Deoxy-D-ribose 1-phosphate + Adenine  (cytosol)
   Genes: UIK_RS06535 or UIK_RS09950

4. Purine-Nucleoside Phosphorylase (Deoxyguanosine) (PUNP4), EC 2.4.2.1, 2.4.2.4
   Deoxyguanosine + phosphate <-> 2-Deoxy-D-ribose 1-phosphate + Guanine  (cytosol)
   Genes: UIK_RS09950 or UIK_RS06535

5. Purine-Nucleoside Phosphorylase (Deoxyinosine) (PUNP6), EC 2.4.2.1, 2.4.2.4
   Deoxyinosine + phosphate <-> 2-Deoxy-D-ribose 1-phosphate + Hypoxanthine  (cytosol)
   Genes: UIK_RS06535 or UIK_RS09950

6. Purine-Nucleoside Phosphorylase (Inosine) (PUNP5), EC 2.4.2.1, 2.4.2.15
   Inosine + phosphate <-> Hypoxanthine + alpha-D-Ribose 1-phosphate  (cytosol)
   Genes: UIK_RS09950 or UIK_RS06535

7. Purine-Nucleoside Phosphorylase (Guanosine) (PUNP3), EC 2.4.2.1, 2.4.2.15
   Guanosine + phosphate <-> Guanine + alpha-D-Ribose 1-phosphate  (cytosol)
   Genes: UIK_RS06535 or UIK_RS09950

8. 5-Nucleotidase (IMP) (NTD11), EC 3.1.3.5, 3.1.3.99
   H2O + IMP -> Inosine + phosphate  (cytosol)
   Genes: UIK_RS09475

9. xanthine phosphoribosyltransferase (XPPT), EC 2.4.2.22, 2.4.2.8
   5-Phospho-alpha-D-ribose 1-diphosphate + Xanthine -> Diphosphate + Xanthosine 5-phosphate  (cytosol)
   Genes: 1158536.3.1404.peg

10. Xanthine phosphoribosyltransferase, reversible (XPPTr), EC 2.4.2.22, 2.4.2.8
   Diphosphate + Xanthosine 5-phosphate <-> 5-Phospho-alpha-D-ribose 1-diphosphate + Xanthine  (cytosol)
   Genes: UIK_RS11675 or UIK_RS11175